431947.7 (emmamglass/ProbioticsAndWomensHealth): Fatty acid biosynthesis
Organism: Porphyromonas gingivalis ATCC 33277
33 reactions and 9 genes.
The model file names no subsystems; reactions are grouped by the subsystem or pathway that their identifiers have in BiGG, VMH, KEGG or MetaCyc, so a group may be only a fragment of its pathway.
Gene identifiers with a prefix, such as stk:STP_0206, appear to be sequence matches in KEGG and can belong to other species.

reaction | equation | compartment | EC | gene rule | PMID
rxn31253_c: 2enoyl-acp reductase (c4:0) | NAD + Butyryl-ACP <=> NADH + 2 H+ + But-2-enoyl-[acyl-carrier protein] | cytosol | 1.3.1.9, 2.3.1.86 | stk:STP_0206 or pgn:PGN_0891 | -
rxn31321_c: Crotonoyl-[Acyl-Carrier-Protein] Hydratase | (R)-3-Hydroxybutanoyl-[acyl-carrier protein] <=> H2O + But-2-enoyl-[acyl-carrier protein] | cytosol | 4.2.1.58 | pgi:PG_0071 | -
rxn31275_c: C-acyltransferase(decarboxylating, oxoacyl- and enoyl-reducing) | Myristoyl-ACP + NAD <=> (2E)-Tetradecenoyl-[acp] + NADH + 2 H+ | cytosol | 1.3.1.9, 2.3.1.86 | stk:STP_0206 or pgn:PGN_0891 | -
rxn31326_c: Fatty-Acid Synthase | HMA <=> H2O + (2E)-Tetradecenoyl-[acp] | cytosol | 2.3.1.85, 2.3.1.86, 4.2.1.59 | pgi:PG_0071 | -
rxn25749_c: Trans Dodec-2-Enoyl-[Acp] Reductase | Dodecanoyl-ACP + NAD <=> (2E)-Dodecenoyl-[acp] + NADH + 2 H+ | cytosol | 1.3.1.9, 2.3.1.86 | stk:STP_0206 or pgn:PGN_0891 | -
rxn31325_c: Fatty-Acid Synthase | D-3-Hydroxydodecanoyl-[acp] <=> H2O + (2E)-Dodecenoyl-[acp] | cytosol | 2.3.1.85, 2.3.1.86, 4.2.1.58 | pgi:PG_0071 | -
rxn31277_c: 2enoyl-acp reductase (c16:0) | hexadecanoyl-acp + NAD <=> (2E)-Hexadecenoyl-[acp] + NADH + H+ | cytosol | 1.3.1.9, 2.3.1.86 | stk:STP_0206 or pgn:PGN_0891 | -
rxn31327_c: Fatty-Acid Synthase | 2 H+ + R-3-hydroxypalmitoyl-acyl-carrierprotein- <=> H2O + (2E)-Hexadecenoyl-[acp] | cytosol | 2.3.1.85, 2.3.1.86, 4.2.1.61 | pgi:PG_0071 | -
rxn25746_c: Trans Oct-2-Enoyl-[Acp] Reductase | Octanoyl-ACP + NAD <=> (2E)-Octenoyl-[acp] + NADH + H+ | cytosol | 1.3.1.9, 2.3.1.86 | stk:STP_0206 or pgn:PGN_0891 | -
rxn31323_c: Fatty-Acid Synthase | (R)-3-Hydroxyoctanoyl-[acyl-carrier protein] <=> H2O + (2E)-Octenoyl-[acp] | cytosol | 2.3.1.85, 2.3.1.86, 4.2.1.58 | pgi:PG_0071 | -
rxn31272_c: 2enoyl-acp reductase (c10:0) | Decanoyl-ACP + NAD <=> (2E)-Decenoyl-[acp] + NADH + 2 H+ | cytosol | 1.3.1.9, 2.3.1.86 | stk:STP_0206 or pgn:PGN_0891 | -
rxn31324_c: Fatty-Acid Synthase | (R)-3-Hydroxydecanoyl-[acyl-carrier protein] <=> H2O + H+ + (2E)-Decenoyl-[acp] | cytosol | 2.3.1.85, 2.3.1.86, 4.2.1.58 | pgi:PG_0071 | -
rxn25745_c: Trans Hex-2-Enoyl-[Acp]-Reductase | Hexanoyl-ACP + NAD <=> (2E)-Hexenoyl-[acp] + NADH + H+ | cytosol | 1.3.1.9, 2.3.1.86 | stk:STP_0206 or pgn:PGN_0891 | -
rxn31322_c: Fatty-Acid Synthase | D-3-Hydroxyhexanoyl-[acp] <=> H2O + (2E)-Hexenoyl-[acp] | cytosol | 2.3.1.85, 2.3.1.86, 4.2.1.58 | pgi:PG_0071 | -
rxn31257_c: (3R)-3-Hydroxypalmitoyl-[acyl-carrier-protein]:NADP+ oxidoreductase | R-3-hydroxypalmitoyl-acyl-carrierprotein- + NADP + 2 H+ <=> 3-oxohexadecanoyl-acp + NADPH | cytosol | 1.1.1.100, 2.3.1.85, 2.3.1.86 | pcre:NCTC12858_00467 or pgi:PG_1239 | -
rxn31276_c: 3-oxoacyl-[acyl-carrier-protein] synthase | Myristoyl-ACP + Malonyl-acyl-carrierprotein- <=> CO2 + 3-oxohexadecanoyl-acp + ACP | cytosol | 2.3.1.179, 2.3.1.180, 2.3.1.41 | pgi:PG_1764 | -
rxn38482_c: 3-oxo-hexanoyl-[acyl-carrier protein] synthase | Malonyl-acyl-carrierprotein- + Butyryl-ACP <=> CO2 + 3-Oxohexanoyl-[acp] + ACP | cytosol | 2.3.1.179, 2.3.1.180, 2.3.1.41 | pgi:PG_1764 | -
rxn38484_c: 3-Hydroxyhexanoyl-[Acyl-Carrier Protein] Reductase | D-3-Hydroxyhexanoyl-[acp] + NADP <=> 3-Oxohexanoyl-[acp] + NADPH | cytosol | 1.1.1.100, 2.3.1.85, 2.3.1.86 | pcre:NCTC12858_00467 or pgi:PG_1239 | -
rxn38486_c: 3-oxo-decanoyl-[acyl-carrier protein] synthase | Octanoyl-ACP + Malonyl-acyl-carrierprotein- <=> CO2 + 3-oxodecanoyl-acp + ACP | cytosol | 2.3.1.179, 2.3.1.180, 2.3.1.41 | pgi:PG_1764 | -
rxn31255_c: (3R)-3-Hydroxydecanoyl-[acyl-carrier-protein]:NADP+ oxidoreductase | (R)-3-Hydroxydecanoyl-[acyl-carrier protein] + NADP <=> 3-oxodecanoyl-acp + NADPH + H+ | cytosol | 1.1.1.100, 2.3.1.85, 2.3.1.86 | pcre:NCTC12858_00467 or pgi:PG_1239 | -
rxn38490_c: Beta-Ketoacyl-Acp Synthetase | Dodecanoyl-ACP + Malonyl-acyl-carrierprotein- <=> CO2 + 3-oxotetradecanoyl-acp + ACP | cytosol | 2.3.1.179, 2.3.1.180, 2.3.1.41 | pgi:PG_1764 | -
rxn38492_c: 3-Oxo-Meristoyl-[Acyl-Carrier Protein] Reductase | NADP + HMA <=> 3-oxotetradecanoyl-acp + NADPH | cytosol | 1.1.1.100, 2.3.1.85, 2.3.1.86 | pcre:NCTC12858_00467 or pgi:PG_1239 | -
rxn38485_c: 3-oxo-octanoyl-[acyl-carrier protein] synthase | H+ + Hexanoyl-ACP + Malonyl-acyl-carrierprotein- <=> CO2 + 3-oxooctanoyl-acp + ACP | cytosol | 2.3.1.179, 2.3.1.180, 2.3.1.41 | pgi:PG_1764 | -
rxn31256_c: (3R)-3-Hydroxyoctanoyl-[acyl-carrier-protein]:NADP+ oxidoreductase | (R)-3-Hydroxyoctanoyl-[acyl-carrier protein] + NADP <=> 3-oxooctanoyl-acp + NADPH + H+ | cytosol | 1.1.1.100, 2.3.1.85, 2.3.1.86 | pcre:NCTC12858_00467 or pgi:PG_1239 | -
rxn37965_c: Acetoacetyl-[Acyl-Carrier Protein] Synthase | Acetyl-ACP + Malonyl-acyl-carrierprotein- <=> CO2 + Acetoacetyl-ACP + ACP | cytosol | 2.3.1.179, 2.3.1.180, 2.3.1.41 | pgi:PG_1764 | -
rxn31254_c: (3R)-3-Hydroxybutanoyl-[acyl-carrier protein]:NADP+ oxidoreductase | (R)-3-Hydroxybutanoyl-[acyl-carrier protein] + NADP <=> Acetoacetyl-ACP + NADPH | cytosol | 1.1.1.100, 2.3.1.85, 2.3.1.86 | pcre:NCTC12858_00467 or pgi:PG_1239 | -
rxn38487_c: 3-oxo-dodecanoyl-[acyl-carrier protein] synthase | Decanoyl-ACP + Malonyl-acyl-carrierprotein- <=> CO2 + 3-oxododecanoyl-acp + ACP | cytosol | 2.3.1.179, 2.3.1.180, 2.3.1.41 | pgi:PG_1764 | -
rxn38489_c: 3-Oxo-Dodecanoyl-[Acyl-Carrier Protein] Reductase | D-3-Hydroxydodecanoyl-[acp] + NADP <=> 3-oxododecanoyl-acp + NADPH | cytosol | 1.1.1.100, 2.3.1.85, 2.3.1.86 | pcre:NCTC12858_00467 or pgi:PG_1239 | -
rxn30096_c: 3-Oxoacyl-[Acyl-Carrier-Protein] Synthase Homolog | H+ + hexadecanoyl-acp + Malonyl-acyl-carrierprotein- <=> 3-Oxostearoyl-[acp] + CO2 + ACP | cytosol | 2.3.1.-, 2.3.1.179, 2.3.1.41 | pgi:PG_1764 | -
rxn30156_c: FabD | H+ + Malonyl-CoA + ACP <=> CoA + Malonyl-acyl-carrierprotein- | cytosol | 2.3.1.39, 2.3.1.85, 2.3.1.86 | pgn:PGN_0251 | -
rxn06033_c: Oleoyl-[acyl-carrier-protein] hydrolase | H2O + hexadecanoyl-acp <=> Palmitate + ACP | cytosol | 2.3.1.85, 3.1.2.14 | - | -
rxn37337_c: Acyl-Coenzyme A Ligase | Palmitate + ATP + CoA => Palmitoyl-CoA + PPi + AMP + H+ | cytosol | 6.2.1.3 | pgn:PGN_1245 or pgn:PGN_1738 | -
rxn05349_c: acetyl-CoA:[acyl-carrier-protein] S-acetyltransferase | Acetyl-CoA + ACP <=> CoA + Acetyl-ACP | cytosol | 2.3.1.179, 2.3.1.180, 2.3.1.38 | - | -

Genes: stk:STP_0206, pgn:PGN_0891, pgn:PGN_1245, pgn:PGN_1738, pcre:NCTC12858_00467, pgi:PG_1239, pgi:PG_0071, pgi:PG_1764, pgn:PGN_0251